Cardiolipin Biosynthesis CL(13:0/17:0/i-17:0/19:0) (SMP0622291)

Organism: Rattus norvegicus
Category: Metabolite Pathway / Metabolic
Propagated by homology from SMP0195369

Description
Cardiolipin (CL) is an important component of the inner mitochondrial membrane where it constitutes about 20% of the total lipid composition. It is essential for the optimal function of numerous enzymes that are involved in mitochondrial energy metabolism (Wikipedia). Cardiolipin biosynthesis occurs mainly in the mitochondria, but there also exists an alternative synthesis route for CDP-diacylglycerol that takes place in the endoplasmic reticulum. This second route may supplement this pathway. All membrane-localized enzymes are coloured dark green in the image. First, dihydroxyacetone phosphate (or glycerone phosphate) from glycolysis is used by the cytosolic enzyme glycerol-3-phosphate dehydrogenase [NAD(+)] to synthesize sn-glycerol 3-phosphate. Second, the mitochondrial outer membrane enzyme glycerol-3-phosphate acyltransferase esterifies an acyl-group to the sn-1 position of sn-glycerol 3-phosphate to form 1-acyl-sn-glycerol 3-phosphate (lysophosphatidic acid or LPA). Third, the enzyme 1-acyl-sn-glycerol-3-phosphate acyltransferase converts LPA into phosphatidic acid (PA or 1,2-diacyl-sn-glycerol 3-phosphate) by esterifying an acyl-group to the sn-2 position of the glycerol backbone. PA is then transferred to the inner mitochondrial membrane to continue cardiolipin synthesis. Fourth, magnesium-dependent phosphatidate cytidylyltransferase catalyzes the conversion of PA into CDP-diacylglycerol. Fifth, CDP-diacylglycerol--glycerol-3-phosphate 3-phosphatidyltransferase synthesizes phosphatidylglycerophosphate (PGP). Sixth, phosphatidylglycerophosphatase and protein-tyrosine phosphatase dephosphorylates PGP to form phosphatidylglycerol (PG). Last, cardiolipin synthase catalyzes the synthesis of cardiolipin by transferring a phosphatidyl group from a second CDP-diacylglycerol to PG. It requires a divalent metal cation cofactor.

References
PMID 15057822, PMID 22673903, PMID 15489334, PMID 15632090